AGORA2 Cutibacterium acnes HL027PA1: Nucleotide interconversion
Organism: Cutibacterium acnes HL027PA1
72 reactions and 47 genes.

1. 2,3-Cyclic UMP 3-nucleotidohydrolase (23PDE2), EC 3.1.4.16
   2,3-cyclic UMP(1-) + H2O => 3-UMP(2-) + H+  (cytosol)
   Genes: HMPREF9609_RS11270 or HMPREF9609_RS11265

2. 2,3-Cyclic CMP 3-nucleotidohydrolase (23PDE4), EC 3.1.4.16
   2,3-Cyclic CMP + H2O => 3-cmp + H+  (cytosol)
   Genes: HMPREF9609_RS11265 or HMPREF9609_RS11270

3. 2,3-Cyclic AMP 3-nucleotidohydrolase (23PDE7), EC 3.1.4.16
   2,3-Cyclic AMP + H2O => 3-AMP(2-) + H+  (cytosol)
   Genes: HMPREF9609_RS11270 or HMPREF9609_RS11265

4. 2,3-Cyclic GMP 3-nucleotidohydrolase (23PDE9), EC 3.1.4.16
   2,3-Cyclic GMP + H2O => 3-GMP + H+  (cytosol)
   Genes: HMPREF9609_RS11270 or HMPREF9609_RS11265

5. Adenylate Kinase (ADK1), EC 2.7.4.3
   AMP + ATP <=> 2 ADP  (cytosol)
   Genes: 765111.3.61_17.peg

6. Adentylate Kinase (GTP) (ADK3), EC 2.7.4.10, 2.7.4.4
   AMP + GTP <=> ADP + GDP  (cytosol)
   Genes: 765111.3.61_17.peg

7. Adenylate Cyclase (ADNCYC), EC 4.6.1.1
   ATP => 3,5-cyclic AMP(1-) + Diphosphate  (cytosol)
   Genes: HMPREF9609_RS03550 or HMPREF9609_RS03550

8. ADPribose Diphosphatase (ADPRDP), EC 3.6.1.13
   ADPribose + H2O => AMP + 2 H+ + alpha-D-Ribose 5-phosphate  (cytosol)
   Genes: WP_002516495.1 or HMPREF9609_RS08655

9. Adenylosuccinate Synthase (ADSS), EC 6.3.4.4
   L-aspartate + GTP + IMP => N6-(1,2-Dicarboxyethyl)-AMP + GDP + 2 H+ + phosphate  (cytosol)
   Genes: 765111.3.327.peg

10. 3, 5-Bisphosphate Nucleotidase (BPNT), EC 3.1.3.7, 3.1.3.97
   H2O + adenosine 3,5-bismonophosphate(4-) => AMP + phosphate  (cytosol)

11. ATPcytidine 5-Phosphotransferase (CYTDK1), EC 2.7.1.213, 2.7.1.48
   ATP + Cytidine => ADP + CMP + H+  (cytosol)
   Genes: WP_002515978.1

12. cytidine kinase (GTP) (CYTDK2), EC 2.7.1.213, 2.7.1.48
   Cytidine + GTP => CMP + GDP + H+  (cytosol)
   Genes: WP_002515978.1

13. Cytidylate Kinase (CMP) (CYTK1), EC 2.7.4.14, 2.7.4.25
   ATP + CMP <=> ADP + CDP  (cytosol)
   Genes: HMPREF9609_RS05330 or WP_002516760.1

14. adenylate kinase (CTP) (ADK5)
   AMP + CTP <=> ADP + CDP  (cytosol)
   Genes: 765111.3.61_17.peg

15. Nucleoside-Diphosphate Kinase (ATP:CDP) (NDPK3), EC 2.7.4.6
   ATP + CDP <=> ADP + CTP  (cytosol)
   Genes: HMPREF9609_RS07145 or WP_002515614.1

16. ribonucleoside-triphosphate reductase (CTP) (RNTR3), EC 1.17.4.2
   CTP + Reduced thioredoxin => dCTP + H2O + Oxidized thioredoxin  (cytosol)
   Genes: HMPREF9609_RS09275

17. adenylate kinase (dCTP) (ADK8)
   AMP + dCTP <=> ADP + dCDP  (cytosol)
   Genes: 765111.3.61_17.peg

18. Cytidylate Kinase (dCMP) (CYTK2), EC 2.7.4.13, 2.7.4.14, 2.7.4.25
   ATP + dCMP <=> ADP + dCDP  (cytosol)
   Genes: HMPREF9609_RS05330 or WP_002516760.1

19. Nucleoside-Diphosphate Kinase (ATP:dCDP) (NDPK7), EC 2.7.4.6
   ATP + dCDP <=> ADP + dCTP  (cytosol)
   Genes: HMPREF9609_RS07145 or WP_002515614.1

20. Ribonucleoside-Diphosphate Reductase (CDP) (RNDR3), EC 1.17.4.1
   CDP + Reduced thioredoxin => dCDP + H2O + Oxidized thioredoxin  (cytosol)
   Genes: HMPREF9609_RS09355 or HMPREF9609_RS09360

21. Deoxyguanylate Kinase (dGMP:ATP) (DGK1), EC 2.7.4.12, 2.7.4.13, 2.7.4.8
   ATP + dGMP <=> ADP + dGDP  (cytosol)
   Genes: (HMPREF9609_RS05420 or WP_002524944.1) or (HMPREF9609_RS05420 or WP_002524944.1)

22. adenylate kinase (dGTP) (ADK9)
   AMP + dGTP <=> ADP + dGDP  (cytosol)
   Genes: 765111.3.61_17.peg

23. Nucleoside-Diphosphate Kinase (ATP:dGDP) (NDPK5), EC 2.7.4.6
   ATP + dGDP <=> ADP + dGTP  (cytosol)
   Genes: HMPREF9609_RS07145 or WP_002515614.1

24. Nucleoside triphosphate tripolyhydrolase (NTPTP1), EC 3.1.5.1
   dGTP + H2O => Deoxyguanosine + triphosphate(5-)  (cytosol)
   Genes: WP_002525624.1

25. adenylate kinase (Inorganic triphosphate) (ADK2), EC 2.7.4.3
   AMP + triphosphate(5-) <=> ADP + Diphosphate  (cytosol)
   Genes: HMPREF9609_RS11105 or WP_002525150.1

26. Deoxyuridine Kinase (ATP:Deoxyuridine) (DURIK1), EC 2.7.1.145, 2.7.1.21
   ATP + Deoxyuridine => ADP + dUMP + H+  (cytosol)
   Genes: HMPREF9609_RS06120 or WP_002518996.1

27. Thymidylate Synthase (TMDS), EC 2.1.1.45
   dUMP + 5,10-Methylenetetrahydrofolate => 7,8-Dihydrofolate + dTMP  (cytosol)
   Genes: 765111.3.265_20.peg

28. DTMP Kinase (DTMPK), EC 2.7.4.12, 2.7.4.13, 2.7.4.9
   ATP + dTMP => ADP + dTDP  (cytosol)
   Genes: HMPREF9609_RS03320 or WP_002517149.1

29. adenylate kinase (dTTP) (ADK10)
   AMP + dTTP <=> ADP + dTDP  (cytosol)
   Genes: 765111.3.61_17.peg

30. Nucleoside-Diphosphate Kinase (ATP:dTDP) (NDPK4), EC 2.7.4.6
   ATP + dTDP <=> ADP + dTTP  (cytosol)
   Genes: HMPREF9609_RS07145 or WP_002515614.1

31. ATP:dUMP Phosphotransferase (URIDK3), EC 3.2.1.18
   ATP + dUMP <=> ADP + dUDP  (cytosol)
   Genes: (HMPREF9609_RS05420 or WP_002524944.1) or WP_002517149.1

32. adenylate kinase (dUTP) (ADK11)
   AMP + dUTP <=> ADP + dUDP  (cytosol)
   Genes: 765111.3.61_17.peg

33. Nucleoside-Diphosphate Kinase (ATP:dUDP) (NDPK6), EC 2.7.4.6
   ATP + dUDP <=> ADP + dUTP  (cytosol)
   Genes: HMPREF9609_RS07145 or WP_002515614.1

34. Deoxyuridine Phosphorylase (DURIPP), EC 2.4.2.1, 2.4.2.2, 2.4.2.3, 2.4.2.4
   Deoxyuridine + phosphate <=> 2-Deoxy-D-ribose 1-phosphate + uracil  (cytosol)
   Genes: HMPREF9609_RS10600 or WP_002519602.1

35. IMP Dehydrogenase (IMPD), EC 1.1.1.205
   H2O + IMP + NAD+ => H+ + NADH + Xanthosine 5-phosphate  (cytosol)
   Genes: 765111.3.132_19.peg

36. GMP Synthase (GMPS2), EC 6.3.5.2
   ATP + L-glutamine + H2O + Xanthosine 5-phosphate => AMP + L-glutamate + GMP + 2 H+ + Diphosphate  (cytosol)
   Genes: 765111.3.127_17.peg or 765111.3.128_18.peg or 765111.3.2052_17.peg

37. Guanylate Kinase (GMP:ATP) (GK1), EC 2.7.4.8
   ATP + GMP <=> ADP + GDP  (cytosol)
   Genes: (HMPREF9609_RS05420 or WP_002524944.1) or (HMPREF9609_RS05420 or WP_002524944.1)

38. guanylate kinase (GMPdATP) (GK2), EC 2.7.4.8
   dATP + GMP <=> dADP + GDP  (cytosol)
   Genes: WP_002524944.1 or HMPREF9609_RS05420

39. adenylate kinase (dATP) (ADK7)
   AMP + dATP <=> ADP + dADP  (cytosol)
   Genes: 765111.3.61_17.peg

40. Nucleoside-Diphosphate Kinase (ATP:dADP) (NDPK8), EC 2.7.4.6
   ATP + dADP <=> ADP + dATP  (cytosol)
   Genes: HMPREF9609_RS07145 or WP_002515614.1

41. ATP:AMP Phosphotransferase Ec:2.7.4.11 (r0345)
   ATP + dAMP(2-) <=> ADP + dADP  (cytosol)
   Genes: HMPREF9609_RS11105 or WP_002525150.1

42. 5-Nucleotidase (GMP) (NTD9), EC 3.1.3.5
   GMP + H2O => Guanosine + phosphate  (cytosol)
   Genes: HMPREF9609_RS09480 or HMPREF9609_RS09485

43. Guanosine ribohydrolase (GNNUC), EC 3.2.2.1
   Guanosine + H2O => Guanine + D-ribose  (cytosol)
   Genes: HMPREF9609_RS09570 or WP_002519490.1

44. Guanosine Aminohydrolase (r1384), EC 3.5.4.15
   Guanosine + H2O + H+ <=> Ammonium + xanthosine  (cytosol)
   Genes: WP_002520514.1 or HMPREF9609_RS05725

45. Purine-Nucleoside Phosphorylase (Xanthosine) (PUNP7), EC 2.4.2.-, 2.4.2.1
   phosphate + xanthosine <=> alpha-D-Ribose 1-phosphate + Xanthine  (cytosol)
   Genes: HMPREF9609_RS10600 or WP_002519602.1

46. Purine-Nucleoside Phosphorylase (Adenosine) (PUNP1), EC 2.4.2.1
   Adenosine + phosphate <=> Adenine + alpha-D-Ribose 1-phosphate  (cytosol)
   Genes: HMPREF9609_RS10600 or WP_002519602.1

47. Xanthosine hydrolase (XTSNH), EC 3.2.2.8
   H2O + xanthosine => D-ribose + Xanthine  (cytosol)
   Genes: HMPREF9609_RS09570 or WP_002519490.1

48. 5-Nucleotidase (XMP) (NTD10), EC 3.1.3.5
   H2O + Xanthosine 5-phosphate => phosphate + xanthosine  (cytosol)
   Genes: HMPREF9609_RS09480 or HMPREF9609_RS09485

49. Inosine hydrolase (INSH), EC 3.2.2.8
   H2O + Inosine => Hypoxanthine + D-ribose  (cytosol)
   Genes: HMPREF9609_RS09570 or WP_002519490.1

50. Nucleoside-Diphosphate Kinase (ATP:GDP) (NDPK1), EC 2.7.4.6
   ATP + GDP <=> ADP + GTP  (cytosol)
   Genes: HMPREF9609_RS07145 or WP_002515614.1

51. Nucleoside-Diphosphate Kinase (ATP:DIDP) (NDPK10), EC 2.7.4.6
   ATP + dIDP <=> ADP + dITP(4-)  (cytosol)
   Genes: WP_002515614.1

52. Nucleoside-Diphosphate Kinase (ATP:UDP) (NDPK2), EC 2.7.4.6
   ATP + UDP <=> ADP + UTP  (cytosol)
   Genes: 765111.3.908_16.peg

53. CTP Synthase (NH3) (CTPS1), EC 6.3.4.2
   ATP + Ammonium + UTP => ADP + CTP + 2 H+ + phosphate  (cytosol)
   Genes: HMPREF9609_RS08650 or (WP_014167109.1 or HMPREF9609_RS08255)

54. UTPcytidine 5-phosphotransferase (CYTDK4), EC 2.7.1.48
   Cytidine + UTP => CMP + H+ + UDP  (cytosol)
   Genes: WP_002515978.1

55. ribonucleoside-triphosphate reductase (UTP) (RNTR4), EC 1.17.4.2
   Reduced thioredoxin + UTP => dUTP + H2O + Oxidized thioredoxin  (cytosol)
   Genes: HMPREF9609_RS09275

56. Uridine triphosphate:AMP phosphotransferase (UTPATPT), EC 2.7.4.10
   AMP + UTP <=> ADP + UDP  (cytosol)
   Genes: 765111.3.61_17.peg

57. ATP:nucleoside-phosphate phosphotransferase (NPPH)
   ATP + Nucleoside phosphate <=> ADP + Nucleoside diphosphate  (cytosol)
   Genes: WP_002524944.1 or HMPREF9609_RS05420

58. 5-Nucleotidase (dAMP) (NTD6), EC 3.1.3.5, 3.1.3.89
   dAMP(2-) + H2O => 2-deoxyadenosine + phosphate  (cytosol)
   Genes: HMPREF9609_RS09480 or HMPREF9609_RS09485

59. Deoxyadenosine Deaminase (DADA), EC 3.5.4.4
   2-deoxyadenosine + H2O + H+ => Deoxyinosine + Ammonium  (cytosol)
   Genes: HMPREF9609_RS10370 or WP_002519568.1

60. 5-Nucleotidase (AMP) (NTD7), EC 3.1.3.5
   AMP + H2O => Adenosine + phosphate  (cytosol)
   Genes: HMPREF9609_RS09480 or HMPREF9609_RS09485

61. Adenosine Kinase (ADNK1), EC 2.7.1.20, 2.7.1.74
   Adenosine + ATP => ADP + AMP + H+  (cytosol)
   Genes: HMPREF9609_RS07300 or WP_002519108.1

62. 5-Nucleotidase (dGMP) (NTD8), EC 3.1.3.5, 3.1.3.89
   dGMP + H2O => Deoxyguanosine + phosphate  (cytosol)
   Genes: HMPREF9609_RS09480 or HMPREF9609_RS09485

63. Ribonucleoside-Diphosphate Reductase (ADP) (RNDR1), EC 1.17.4.1
   ADP + Reduced thioredoxin => dADP + H2O + Oxidized thioredoxin  (cytosol)
   Genes: HMPREF9609_RS09355 or HMPREF9609_RS09360

64. Ribonucleoside-Diphosphate Reductase (GDP) (RNDR2), EC 1.17.4.1
   GDP + Reduced thioredoxin => dGDP + H2O + Oxidized thioredoxin  (cytosol)
   Genes: HMPREF9609_RS09355 or HMPREF9609_RS09360

65. Ribonucleoside-Diphosphate Reductase (UDP) (RNDR4), EC 1.17.4.1
   Reduced thioredoxin + UDP => dUDP + H2O + Oxidized thioredoxin  (cytosol)
   Genes: HMPREF9609_RS09355 or HMPREF9609_RS09360

66. ribonucleoside-triphosphate reductase (ATP) (RNTR1), EC 1.17.4.2
   ATP + Reduced thioredoxin => dATP + H2O + Oxidized thioredoxin  (cytosol)
   Genes: HMPREF9609_RS09275

67. ribonucleoside-triphosphate reductase (GTP) (RNTR2), EC 1.17.4.2
   GTP + Reduced thioredoxin => dGTP + H2O + Oxidized thioredoxin  (cytosol)
   Genes: HMPREF9609_RS09275

68. Sulfate Adenylyltransferase (SADT), EC 2.7.7.4
   ATP + H+ + sulfate => 5-adenylyl sulfate(2-) + Diphosphate  (cytosol)
   Genes: 765111.3.2008_11.peg or 765111.3.2010_4.peg

69. Thymidine Kinase (ATP:Thymidine) (TMDK1), EC 2.7.1.145, 2.7.1.21
   ATP + Thymidine => ADP + dTMP + H+  (cytosol)
   Genes: WP_002518996.1 or HMPREF9609_RS06120

70. UMP Kinase (UMPK), EC 2.7.4.14, 2.7.4.22, 2.7.4.4
   ATP + UMP <=> ADP + UDP  (cytosol)
   Genes: (WP_002525150.1 or HMPREF9609_RS11105) or (WP_002524944.1 or HMPREF9609_RS05420)

71. ITPcytidine 5-phosphotransferase (CYTDK3), EC 2.7.4.14
   Cytidine + ITP(3-) => CMP + H+ + IDP(3-)  (cytosol)
   Genes: HMPREF9609_RS05330 or WP_002516760.1

72. Nucleoside-Diphosphate Kinase (ATP:IDP) (NDPK9), EC 2.7.4.6
   ATP + IDP(3-) <=> ADP + ITP(3-)  (cytosol)
   Genes: HMPREF9609_RS07145 or WP_002515614.1

Genes: HMPREF9609_RS11270, HMPREF9609_RS11265, 765111.3.61_17.peg, HMPREF9609_RS11105, WP_002525150.1, HMPREF9609_RS03550, HMPREF9609_RS07300, WP_002519108.1, WP_002516495.1, HMPREF9609_RS08655, 765111.3.327.peg, HMPREF9609_RS08650, WP_014167109.1, HMPREF9609_RS08255, WP_002515978.1, HMPREF9609_RS05330, WP_002516760.1, HMPREF9609_RS10370, WP_002519568.1, HMPREF9609_RS05420, WP_002524944.1, HMPREF9609_RS03320, WP_002517149.1, HMPREF9609_RS06120, WP_002518996.1, HMPREF9609_RS10600, WP_002519602.1, 765111.3.127_17.peg, 765111.3.128_18.peg, 765111.3.2052_17.peg, HMPREF9609_RS09570, WP_002519490.1, 765111.3.132_19.peg, HMPREF9609_RS07145, WP_002515614.1, 765111.3.908_16.peg, HMPREF9609_RS09480, HMPREF9609_RS09485, WP_002525624.1, HMPREF9609_RS09355, HMPREF9609_RS09360, HMPREF9609_RS09275, 765111.3.2008_11.peg, 765111.3.2010_4.peg, 765111.3.265_20.peg, WP_002520514.1, HMPREF9609_RS05725